One subsystem of Path2Models BMID000000141427, a genome-scale metabolic model of Chlorobium tepidum (strain ATCC 49652 / DSM 12025 / TLS): 8 reactions and 5 genes.
The model assigns no subsystems; reactions are grouped by the KEGG pathway of their KEGG reaction, so a group may be only a fragment of its pathway. Arrows are two-way because the pipeline did not curate directions.

- H(+) + 2 H2O + pyridoxine 5'-phosphate(2-) + phosphate <=> 3-ammonio-2-oxopropyl phosphate(1-) + 1-deoxy-D-xylulose 5-phosphate(2-) in the intracellular. pyridoxine 5'-phosphate synthase (EC 2.6.99.2), encoded by CT0331 or MetaCyc_GHN0_349_MONOMER. KEGG R05838.
- 2 H(+) + (2S)-2-amino-3-oxo-4-(phosphonatooxy)butanoate <=> 3-ammonio-2-oxopropyl phosphate(1-) + CO(2) in the intracellular. R07406 (EC 1.1.1.262), no gene assigned. KEGG R07406.
- dioxygen + pyridoxine 5'-phosphate(2-) <=> pyridoxal 5'-phosphate + hydrogen peroxide in the intracellular. Pyridoxine 5-phosphate:oxygen oxidoreductase (EC 1.4.3.5), no gene assigned. KEGG R00278.
- H2O + 4-(phosphonooxy)-L-threonine <=> 4-hydroxy-L-threonine + phosphate in the intracellular. O-Phospho-4-hydroxy-L-threonine phospho-lyase (adding water) (EC 4.2.3.1), encoded by CT2035. KEGG R05086.
- 2 H(+) + NADH(2-) + (2S)-2-amino-3-oxo-4-(phosphonatooxy)butanoate <=> 4-(phosphonooxy)-L-threonine + NAD(+) in the intracellular. NAD-dependent threonine 4-phosphate dehydrogenase (EC 1.1.1.262), encoded by CT0591. KEGG R05681.
- H(+) + NADH(2-) + (R)-3-hydroxy-2-oxo-4-(phosphonatoooxy)butanoate <=> 4-O-phosphonato-D-erythronate(3-) + NAD(+) in the intracellular. 4-phospho-D-erythronate:NAD+ 2-oxidoreductase (EC 1.1.1.290), no gene assigned. KEGG R04210.
- H2O + D-erythrose 4-phosphate(2-) + NAD(+) <=> 2 H(+) + NADH(2-) + 4-O-phosphonato-D-erythronate(3-) in the intracellular. D-erythrose 4-phosphate:NAD+ oxidoreductase (EC 1.2.1.72), encoded by MetaCyc_GHN0_1519_MONOMER. KEGG R01825.
- 2-oxoglutarate + 4-(phosphonooxy)-L-threonine <=> (R)-3-hydroxy-2-oxo-4-(phosphonatoooxy)butanoate + L-glutamate in the intracellular. O-Phospho-4-hydroxy-L-threonine:2-oxoglutarate aminotransferase (EC 2.6.1.52), no gene assigned. KEGG R05085.

Genes: CT2035, CT0591, CT0331, MetaCyc_GHN0_349_MONOMER, MetaCyc_GHN0_1519_MONOMER

Subsystem: Vitamin B6 metabolism